Glycoprotein Metabolism in Saccharomyces cerevisiae S288C
Subsystem of DBVPG1788 (cdanielmachado/yeast_36_strains), a genome-scale metabolic model of Saccharomyces cerevisiae S288C. It holds 7 reactions and 16 genes.
The model file names no subsystems; reactions are grouped by the subsystem or pathway that their identifiers have in BiGG, VMH, KEGG or MetaCyc, so a group may be only a fragment of its pathway.

1. Dolichol kinase, EC 2.7.1.108
   CTP + Dolichol -> CDP + Dolichol phosphate + H+  (cytosol)
   Genes: SEC59

2. Dolichyl phosphate D mannosyltransferase
   Dolichol phosphate [cytosol] + GDP-D-mannose [cytosol] -> Dolichyl phosphate D mannose [endoplasmic reticulum] + GDP [cytosol]
   Genes: DPM1

3. Dolichyl phosphate mannose  protein mannosyltransferase  endoplasmic reticular
   Dolichyl phosphate D mannose -> Dolichol phosphate + H+ + Mannan  (endoplasmic reticulum)
   Genes: PMT5 or PMT3 or (PMT1 and PMT2) or PMT4 or PMT6

4. Glycolipid 1 3 alpha D mannosyltransferase  Golgi apparatus, EC 2.4.1.132
   GDP-D-mannose + Beta D Mannosyldiacetylchitobiosyldiphosphodolichol -> GDP + H+ + Alpha D mannosyl beta D mannosyl diacylchitobiosyldiphosphodolichol  (golgi apparatus)

5. Glycolipid 1 6 alpha D mannosyltransferase  Golgi apparatus
   GDP-D-mannose + Alpha D mannosyl beta D mannosyl diacylchitobiosyldiphosphodolichol -> GDP + H+ + alpha D mannosyl 2 beta D mannosyl diacetylchitobiosyldiphosphodolichol  (golgi apparatus)

6. Glycolipid 1 2 alpha D mannosyltransferase  Golgi apparatus, EC 2.4.1.131
   GDP-D-mannose + alpha D mannosyl 2 beta D mannosyl diacetylchitobiosyldiphosphodolichol -> GDP + H+ + alpha D mannosyl 3 beta D mannosyl diacetylchitodiphosphodolichol  (golgi apparatus)
   Genes: KTR6 or KTR4 or KTR2 or KRE2 or KTR1 or KTR3 or KTR5 or YUR1

7. Glycolipid 1 2 alpha D mannosyltransferase  Golgi apparatus, EC 2.4.1.131
   GDP-D-mannose + alpha D mannosyl 3 beta D mannosyl diacetylchitodiphosphodolichol -> GDP + H+ + alpha D Mannosyl 4 beta D mannosyl diacetylchitobiosyldiphosphodolichol  (golgi apparatus)
   Genes: KTR6 or KTR4 or KTR2 or KRE2 or KTR1 or KTR3 or KTR5 or YUR1

Genes: SEC59, PMT5, PMT3, PMT1, PMT2, PMT4, PMT6, DPM1, KTR6, KTR4, KTR2, KRE2, KTR1, KTR3, KTR5, YUR1